Arginine and proline metabolism in Helicobacter pylori 2017
Subsystem of AGORA2 Helicobacter pylori 2017, a genome-scale metabolic model of Helicobacter pylori 2017, version 2.01. It holds 24 reactions and 32 genes.
Reactions are grouped by the subsystem they have in other AGORA2 strains.

reaction | equation | compartment | EC | gene rule | PMID
1-Pyrroline-4-hydroxy-2-carboxylate aminohydrolase (decyclizing) | 1-Pyrroline-4-hydroxy-2-carboxylate + H2O + H+ <-> 2,5-Dioxopentanoate + Ammonium | cytoplasm | 3.5.4.22 | HP2017_RS07070 | -
5-deoxyadenosine nuclosidase | 5-Deoxyadenosine + H2O -> 5-deoxyribose + Adenine | cytoplasm | - | - | -
N-acetylornithine carbamoyltransferase | N(2)-acetyl-L-ornithine + Carbamoyl phosphate -> N-Acetyl-L-citrulline + phosphate | cytoplasm | 2.1.3.9 | HP2017_RS01780 or WP_001177252.1 | -
Adenosylmethionine Decarboxylase | S-Adenosyl-L-methionine + H+ -> S-Adenosylmethioninamine + CO2 | cytoplasm | 4.1.1.50 | - | -
amidase | 4-Guanidinobutanamide + H2O -> 4-Guanidinobutanoate + Ammonium | cytoplasm | 3.5.1.4 | HP2017_RS01485 | -
L-Arginine:glycine amidinotransferase | 4-Aminobutanoate + L-arginine <-> 4-Guanidinobutanoate + Ornithine | cytoplasm | - | HP2017_RS07020 or WP_001155096.1 | -
ornithine transaminase | 2-Oxoglutarate + Ornithine -> L-Glutamate 5-semialdehyde + L-glutamate | cytoplasm | 2.6.1.13 | - | -
amidase | H2O + 2-Phenylacetamide -> Ammonium + phenylacetate | cytoplasm | 3.5.1.4 | HP2017_RS01485 | -
amidase | Acetamide + H2O -> Acetate + Ammonium | cytoplasm | 3.5.1.4 | HP2017_RS01485 | -
amidase | Acrylamide + H2O -> acrylate + Ammonium | cytoplasm | 3.5.1.4 | HP2017_RS01485 | -
arginine decarboxylase | L-arginine + H+ -> agmatinium(2+) + CO2 | cytoplasm | 4.1.1.19 | WP_001158567.1 or HP2017_RS04790 | -
Agmantine deiminase | agmatinium(2+) + H2O -> N-Carbamoylputrescine + Ammonium | cytoplasm | 3.5.3.12 | HP2017_RS00250 or WP_000827180.1 | -
Creatinine iminohydrolase | creatinine + H2O + H+ <-> N-Methylhydantoin + Ammonium | cytoplasm | - | HP2017_RS03810 or WP_000825021.1 or HP2017_RS03800 | -
L-Erythro-4-Hydroxyglutamate:2-Oxoglutarate Aminotransferase | 2-Oxoglutarate + erythro-4-hydroxy-L-glutamate(1-) -> 4-hydroxy-2-oxoglutarate(2-) + L-glutamate | cytoplasm | 2.6.1.1 | HP2017_RS03195 or WP_001147092.1 | -
2-dehydro-3-deoxy-phosphogluconate aldolase | 4-hydroxy-2-oxoglutarate(2-) <-> glyoxylate + Pyruvate | cytoplasm | 4.1.2.14 | (HP2017_RS05140 and HP2017_RS05140) or HP2017_RS05140 | -
gamma-glutamyl-gamma aminobutyric acid dehydrogenase | gamma-glutamyl-gamma-butyraldehyde + H2O + NADP+ <-> gamma-glutamyl-gamma aminobutyric acid + 2 H+ + NADPH | cytoplasm | 1.2.1.- | HP2017_RS05600 or WP_000860967.1 | -
Gamma-glutamyl-gamma aminobutyric acid dehydrogenase, NAD | gamma-glutamyl-gamma-butyraldehyde + H2O + NAD+ <-> gamma-glutamyl-gamma aminobutyric acid + 2 H+ + NADH | cytoplasm | 1.2.1.- | WP_000860967.1 or HP2017_RS05600 | -
Glutathionylspermidine synthetase | ATP + Reduced glutathione + Spermidine -> ADP + Glutathionylspermidine + H+ + phosphate | cytoplasm | 6.3.1.8 | WP_001197130.1 | -
methylthioadenosine nucleosidase | 5-Methylthioadenosine + H2O -> 5-Methylthio-D-ribose + Adenine | cytoplasm | 3.2.2.16 | - | -
L-ProlineNADP+ 5-oxidoreductase | NADP+ + L-proline <-> 1-Pyrroline-5-carboxylate + 2 H+ + NADPH | cytoplasm | 1.5.1.2 | WP_000404495.1 or HP2017_RS05445 | -
L-ProlineNAD+ 5-Oxidoreductase | NAD+ + L-proline -> 1-Pyrroline-5-carboxylate + 2 H+ + NADH | cytoplasm | 1.5.1.2, 1.5.99.8 | WP_000404495.1 or HP2017_RS05445 | -
Proline Dehydrogenase | FAD + L-proline -> 1-Pyrroline-5-carboxylate + FADH2 + H+ | cytoplasm | 1.5.-.-, 1.5.99.8 | HP2017_RS00280 | -
Proline dehydrogenase (trans-4-Hydroxy-L-proline) | trans-4-hydroxy-L-proline + FAD <-> L-1-Pyrroline-3-hydroxy-5-carboxylate + FADH2 + H+ | cytoplasm | 1.5.99.8 | HP2017_RS00280 | -
urease | H2O + 2 H+ + Urea -> CO2 + 2 Ammonium | cytoplasm | 3.5.1.5 | (HP2017_RS00370 and HP2017_RS00375 and HP2017_RS00375) or (HP2017_RS00345 and (WP_041201108.1 or HP2017_RS00355) and (HP2017_RS00350 or WP_000238762.1) and (HP2017_RS00360 or WP_000583095.1)) or HP2017_RS03580 | -

Genes: HP2017_RS07070, HP2017_RS01780, WP_001177252.1, HP2017_RS00250, WP_000827180.1, HP2017_RS01485, HP2017_RS07020, WP_001155096.1, WP_001158567.1, HP2017_RS04790, HP2017_RS03810, WP_000825021.1, HP2017_RS03800, HP2017_RS05140, HP2017_RS03195, WP_001147092.1, HP2017_RS05600, WP_000860967.1, WP_001197130.1, WP_000404495.1, HP2017_RS05445, HP2017_RS00280, HP2017_RS00370, HP2017_RS00375, HP2017_RS00345, WP_041201108.1, HP2017_RS00355, HP2017_RS00350, WP_000238762.1, HP2017_RS00360, WP_000583095.1, HP2017_RS03580